TCA cycle in Roseobacter litoralis
Subsystem of Roseobacter-litoralis-strain-B14 (27410/27410-2020-group-project-group11_-roseobacter), a genome-scale metabolic model of Roseobacter litoralis. It holds 4 reactions and 7 genes.
The model file names no subsystems; reactions are grouped by the subsystem or pathway that their identifiers have in BiGG, VMH, KEGG or MetaCyc, so a group may be only a fragment of its pathway.

reaction | equation | compartment | EC | gene rule | PMID
FRD5 | Fumarate + Menaquinol 6 -> Succinate + Menaquinone 6 | cytosol | 1.3.99.1 | WP_187428901.1 | -
PC: Pyruvate carboxylase | ATP + Bicarbonate + Pyruvate -> ADP + H+ + Oxaloacetate + Phosphate | cytosol | 6.4.1.1 | WP_187429560.1 or WP_187432005.1 | -
PDHcr: Pyruvate dehydrogenase (dihydrolipoamide dehydrogenase) reversible | NAD+ + Dihydrolipoamide -> H+ + NADH + Lipoamide | cytosol | 1.8.1.4 | WP_187429654.1 or WP_187430281.1 or WP_187431856.1 | -
AKGDa: Oxoglutarate dehydrogenase (lipoamide) | 2-Oxoglutarate + H+ + Lipoamide <-> CO2 + S Succinyldihydrolipoamide | cytosol | 1.2.4.2 | WP_187430275.1 | -